One subsystem of SRR9274978.asm1 (Gibbons-Lab/2021_microbiome_course_data), a genome-scale metabolic model of an organism or community that the file does not name: 3 reactions and 2 genes.
The model file names no subsystems; reactions are grouped by the subsystem or pathway that their identifiers have in BiGG, VMH, KEGG or MetaCyc, so a group may be only a fragment of its pathway.

1. Glycerate kinase, EC 2.7.1.31
   ATP + (R)-Glycerate → 3-Phospho-D-glycerate + ADP + H+  (cytosol)
   Genes: k141_100_340
   Rhea 23516, 23517; KEGG R01514; MetaNetX MNXR100328

2. Glycolate dehydrogenase (NAD), EC 1.1.1.26, 1.1.1.29, 1.1.1.79
   Glyoxylate + H+ + NADH → Glycolate + NAD+  (cytosol)
   Genes: k141_100_80
   Rhea 18229, 18230; KEGG R00717; MetaNetX MNXR100331

3. Glycolate dehydrogenase (NADP), EC 1.1.1.79
   Glyoxylate + H+ + NADPH → Glycolate + NADP+  (cytosol)
   Genes: k141_100_80
   Rhea 10992, 10993; KEGG R00465; MetaNetX MNXR100332

Subsystem: Glyoxylate Metabolism